Metabolic pathways - Acidovorax sp. JMULE5 (part 4 of 4)
KEGG pathway aciv01100
Organism: Acidovorax sp. JMULE5 (Prokaryotes > Bacteria > Betaproteobacteria > Acidovorax)
The steps and any description are KEGG's general ones. This genome's genes are matched to them by orthology.
Only part of this genome's gene assignments is listed here.

Further reactions:
  Methanesulfonic acid <=> Sulfite. Methanesulfonic acid + Reduced FMN + Oxygen <=> FMN + Sulfite + H2O + Formaldehyde (R10206, EC 1.14.14.34, 1.14.14.5). Catalysed by FMN reductase: ssuE (EXV95_02675); alkanesulfonate monooxygenase: ssuD (EXV95_02690).
  Cob(I)yrinate a,c diamide <=> Adenosyl cobyrinate a,c diamide. Cob(I)yrinate a,c diamide + ATP <=> Adenosyl cobyrinate a,c diamide + Triphosphate (R05220, EC 2.5.1.17). Catalysed by cob(I)alamin adenosyltransferase: cobO.
  1-(5'-Phosphoribosyl)-5-amino-4-imidazolecarboxamide <=> 5-Amino-4-imidazolecarboxyamide. 1-(5'-Phosphoribosyl)-5-amino-4-imidazolecarboxamide + Diphosphate <=> 5-Amino-4-imidazolecarboxyamide + 5-Phospho-alpha-D-ribose 1-diphosphate (R04378, EC 2.4.2.7). Catalysed by adenine phosphoribosyltransferase: EXV95_16285.
  Dimethylallyl diphosphate <=> tRNA containing 6-isopentenyladenosine. Dimethylallyl diphosphate + tRNA adenine <=> Diphosphate + tRNA containing 6-isopentenyladenosine (R01122, EC 2.5.1.75). Catalysed by tRNA dimethylallyltransferase: miaA (EXV95_08985).
  D-Fructose <=> D-Fructose 6-phosphate. ATP + D-Fructose <=> ADP + D-Fructose 6-phosphate (R00760, EC 2.7.1.4). Catalysed by fructokinase: EXV95_07955.
  D-Mannose <=> D-Mannose 6-phosphate. Protein N(pi)-phospho-L-histidine + D-Mannose <=> Protein histidine + D-Mannose 6-phosphate (R02630, EC 2.7.1.191). Catalysed by mannose PTS system EIIA component: EXV95_18470.
  alpha-D-Glucose <=> beta-D-Glucose (R01602, EC 5.1.3.3). Catalysed by aldose 1-epimerase: EXV95_02935, EXV95_11365.
  beta-D-Glucose <=> beta-D-Glucose 6-phosphate. ATP + beta-D-Glucose <=> ADP + beta-D-Glucose 6-phosphate (R01600, EC 2.7.1.2). Catalysed by glucokinase: glk.
  CMP <=> Cytidine. CMP + H2O <=> Cytidine + Orthophosphate (R00511, EC 3.1.3.5). Catalysed by 5'/3'-nucleotidase: surE.
  Uracil <=> Cytosine. Cytosine + H2O <=> Uracil + Ammonia (R00974, EC 3.5.4.1). Catalysed by cytosine/creatinine deaminase: EXV95_05725.
  L-Serine <=> L-Cysteine. L-Serine + Hydrogen sulfide <=> L-Cysteine + H2O (R00891, EC 4.2.1.22). Catalysed by cystathionine beta-synthase: EXV95_22935.
  Chitobiose <=> N-Acetyl-D-glucosamine. Chitobiose + H2O <=> 2 N-Acetyl-D-glucosamine (R00022, EC 3.2.1.52). Catalysed by beta-N-acetylhexosaminidase: nagZ (EXV95_09550).
  Uroporphyrinogen I <=> Coproporphyrinogen I. Uroporphyrinogen I <=> Coproporphyrinogen I + 4 CO2 (R04972, EC 4.1.1.37). Catalysed by uroporphyrinogen decarboxylase: EXV95_13495.
  UMP <=> Uridine. UMP + H2O <=> Uridine + Orthophosphate (R00963, EC 3.1.3.5). Catalysed by 5'/3'-nucleotidase: surE.
  UMP <=> Uracil. UMP + Diphosphate <=> Uracil + 5-Phospho-alpha-D-ribose 1-diphosphate (R00966, EC 2.4.2.9). Catalysed by pyrimidine operon attenuation protein / uracil phosphoribosyltransferase: pyrR (EXV95_11640).
  Thiamin diphosphate <=> Thiamin monophosphate. Thiamin diphosphate + H2O <=> Thiamin monophosphate + Orthophosphate (R00615, EC 3.6.1.-). Catalysed by ribosome biogenesis GTPase / thiamine phosphate phosphatase: rsgA.
  Menaquinone <=> Menaquinol. Menaquinone + H+ + NADH <=> Menaquinol + NAD+ (R02964, EC 1.6.5.2). Catalysed by NAD(P)H dehydrogenase (quinone): EXV95_16220.
  4-Hydroxybenzoate <=> 4-Hydroxybenzaldehyde. 4-Hydroxybenzaldehyde + NAD+ + H2O <=> 4-Hydroxybenzoate + NADH + H+ (R01293, EC 1.2.1.28). Catalysed by benzaldehyde dehydrogenase (NAD): EXV95_00800.
  4-Hydroxybenzoate <=> 3,4-Dihydroxybenzoate. 4-Hydroxybenzoate + Oxygen + NADPH + H+ <=> 3,4-Dihydroxybenzoate + NADP+ + H2O (R01298, EC 1.14.13.2). Catalysed by p-hydroxybenzoate 3-monooxygenase: pobA (EXV95_11715), pobA (EXV95_17765).
  2-Polyprenyl-6-methoxy-1,4-benzoquinone <=> 2-Polyprenyl-3-methyl-6-methoxy-1,4-benzoquinone. 2-Polyprenyl-6-methoxy-1,4-benzoquinone + S-Adenosyl-L-methionine <=> 2-Polyprenyl-3-methyl-6-methoxy-1,4-benzoquinone + S-Adenosyl-L-homocysteine (R08774). Catalysed by demethylmenaquinone methyltransferase / 2-methoxy-6-polyprenyl-1,4-benzoquinol methylase: ubiE.
  Links Ubiquinol and Ubiquinone. 2 Ubiquinol + Oxygen + 8 H+ <=> 2 Ubiquinone + 2 H2O + 8 H+ (R11335, EC 7.1.1.3). Catalysed by cytochrome o ubiquinol oxidase subunit II: cyoA (EXV95_00165); cytochrome o ubiquinol oxidase subunit I: cyoB (EXV95_00160).
  UDP-N-acetylmuramoyl-L-alanyl-gamma-D-glutamyl-meso-2,6-diaminopimelate <=> UDP-N-acetylmuramoyl-L-alanyl-D-glutamyl-6-carboxy-L-lysyl-D-alanyl-D-alanine. ATP + UDP-N-acetylmuramoyl-L-alanyl-gamma-D-glutamyl-meso-2,6-diaminopimelate + D-Alanyl-D-alanine <=> ADP + Orthophosphate + UDP-N-acetylmuramoyl-L-alanyl-D-glutamyl-6-carboxy-L-lysyl-D-alanyl-D-alanine (R04617, EC 6.3.2.10). Catalysed by UDP-N-acetylmuramoyl-tripeptide--D-alanyl-D-alanine ligase: murF (EXV95_21145).
  Undecaprenyl-diphospho-N-acetylmuramoyl-L-alanyl-D-glutamyl-meso-2,6-diaminopimeloyl-D-alanyl-D-alanine <=> Undecaprenyl-diphospho-N-acetylmuramoyl-(N-acetylglucosamine)-L-alanyl-D-glutamyl-meso-2,6-diaminopimeloyl-D-alanyl-D-alanine. Undecaprenyl-diphospho-N-acetylmuramoyl-L-alanyl-D-glutamyl-meso-2,6-diaminopimeloyl-D-alanyl-D-alanine + UDP-N-acetyl-alpha-D-glucosamine <=> Undecaprenyl-diphospho-N-acetylmuramoyl-(N-acetylglucosamine)-L-alanyl-D-glutamyl-meso-2,6-diaminopimeloyl-D-alanyl-D-alanine + UDP (R05032, EC 2.4.1.227). Catalysed by UDP-N-acetylglucosamine--N-acetylmuramyl-(pentapeptide) pyrophosphoryl-undecaprenol N-acetylglucosamine transferase: murG (EXV95_21165).
  UDP-glucose <=> alpha,alpha'-Trehalose 6-phosphate. UDP-glucose + alpha-D-Glucose 6-phosphate <=> UDP + alpha,alpha'-Trehalose 6-phosphate (R02737, EC 2.4.1.15). Catalysed by trehalose 6-phosphate synthase: otsA (EXV95_20190).
  alpha,alpha'-Trehalose 6-phosphate <=> alpha,alpha-Trehalose. alpha,alpha'-Trehalose 6-phosphate + H2O <=> alpha,alpha-Trehalose + Orthophosphate (R02778, EC 3.1.3.12). Catalysed by trehalose 6-phosphate phosphatase: otsB (EXV95_20200).
  Cellulose <=> Cellodextrin. Cellulose + H2O <=> Cellulose + Cellodextrin (R11307, EC 3.2.1.4). Catalysed by endoglucanase: EXV95_24595.
  Cellodextrin <=> Cellobiose (R11308, EC 3.2.1.4). Catalysed by endoglucanase: EXV95_24595.
  D-Glucarate <=> 5-Dehydro-4-deoxy-D-glucarate. D-Glucarate <=> 5-Dehydro-4-deoxy-D-glucarate + H2O (R02752, EC 4.2.1.40). Catalysed by glucarate dehydratase: gudD (EXV95_01680).
  5-Dehydro-4-deoxy-D-glucarate <=> 2,5-Dioxopentanoate. 5-Dehydro-4-deoxy-D-glucarate <=> 2,5-Dioxopentanoate + H2O + CO2 (R02279, EC 4.2.1.41). Catalysed by 5-dehydro-4-deoxyglucarate dehydratase: kdgD (EXV95_05190).
  2,5-Dioxopentanoate <=> 2-Oxoglutarate. 2,5-Dioxopentanoate + NAD+ + H2O <=> 2-Oxoglutarate + NADH + H+ (R11768, EC 1.2.1.-). Catalysed by alpha-ketoglutaric semialdehyde dehydrogenase: EXV95_02915.
  D-Glucarate <=> 2-Dehydro-3-deoxy-D-glucarate. D-Glucarate <=> 2-Dehydro-3-deoxy-D-glucarate + H2O (R08056, EC 4.2.1.40). Catalysed by glucarate dehydratase: gudD.
  2-Dehydro-3-deoxy-L-arabinonate <=> 2,5-Dioxopentanoate. 2-Dehydro-3-deoxy-L-arabinonate <=> 2,5-Dioxopentanoate + H2O (R02278, EC 4.2.1.43). Catalysed by 2-keto-3-deoxy-L-arabinonate dehydratase: EXV95_02870.
  Indolepyruvate <=> Indole-3-acetaldehyde. Indolepyruvate <=> Indole-3-acetaldehyde + CO2 (R01974, EC 4.1.1.74). Catalysed by indolepyruvate decarboxylase: ipdC (EXV95_17420).
  3-Oxoadipyl-CoA <=> 3-Oxoadipate. Succinyl-CoA + 3-Oxoadipate <=> Succinate + 3-Oxoadipyl-CoA (R02990, EC 2.8.3.6). Catalysed by 3-oxoadipate CoA-transferase, beta subunit: EXV95_11195.
  L-Formylkynurenine <=> Formylanthranilate. L-Formylkynurenine + H2O <=> Formylanthranilate + L-Alanine (R03936, EC 3.7.1.3). Catalysed by kynureninase: kynU.
  Formylanthranilate <=> Anthranilate. Formylanthranilate + H2O <=> Formate + Anthranilate (R00988, EC 3.5.1.9). Catalysed by arylformamidase: kynB.
  Anthranilate <=> L-Kynurenine. L-Kynurenine + H2O <=> Anthranilate + L-Alanine (R00987, EC 3.7.1.3). Catalysed by kynureninase: kynU.
  3-Hydroxyanthranilate <=> Cinnavalininate. 2 3-Hydroxyanthranilate + 4 Oxygen <=> Cinnavalininate + 2 Superoxide + 2 Hydrogen peroxide + 2 H+ (R02670, EC 1.11.1.21, 1.11.1.6). Catalysed by catalase: EXV95_09940; catalase-peroxidase: katG.
  Nicotinate D-ribonucleotide <=> Nicotinate. Nicotinate D-ribonucleotide + Diphosphate + ADP + Orthophosphate <=> Nicotinate + 5-Phospho-alpha-D-ribose 1-diphosphate + ATP + H2O + H+ (R01724, EC 6.3.4.21). Catalysed by nicotinate phosphoribosyltransferase: pncB (EXV95_06640), pncB (EXV95_21710).
  Nicotinate D-ribonucleotide <=> Nicotinate D-ribonucleoside. Nicotinate D-ribonucleotide + H2O <=> Nicotinate D-ribonucleoside + Orthophosphate (R03346, EC 3.1.3.5). Catalysed by 5'/3'-nucleotidase: surE.
  dGDP <=> dGTP. dGTP + Pyruvate <=> dGDP + Phosphoenolpyruvate (R01858, EC 2.7.1.40). Catalysed by pyruvate kinase: pyk.
  L-Alanine <=> D-Alanine (R00401, EC 5.1.1.1). Catalysed by alanine racemase: alr (EXV95_17915).
  Formate <=> CO2. Formate + NAD+ <=> H+ + CO2 + NADH (R00519, EC 1.17.1.9). Catalysed by formate dehydrogenase major subunit: EXV95_23080.
  Pyridoxal phosphate <=> Pyridoxamine phosphate. Pyridoxamine phosphate + H2O + Oxygen <=> Pyridoxal phosphate + Ammonia + Hydrogen peroxide (R00277, EC 1.4.3.5). Catalysed by pyridoxamine 5'-phosphate oxidase: pdxH.
  D-Gluconic acid <=> D-Glucono-1,5-lactone. D-Glucono-1,5-lactone + H2O <=> D-Gluconic acid (R01519, EC 3.1.1.17). Catalysed by gluconolactonase: EXV95_03550.
  D-Glucono-1,5-lactone <=> beta-D-Glucose. beta-D-Glucose + NAD+ <=> D-Glucono-1,5-lactone + NADH + H+ (R01520, EC 1.1.1.47). Catalysed by glucose 1-dehydrogenase: EXV95_04785.
  D-Glucono-1,5-lactone <=> beta-D-Glucose. beta-D-Glucose + NADP+ <=> D-Glucono-1,5-lactone + NADPH + H+ (R01521, EC 1.1.1.47). Catalysed by glucose 1-dehydrogenase: EXV95_04785.
  D-Gluconic acid <=> 6-Phospho-D-gluconate. ATP + D-Gluconic acid <=> ADP + 6-Phospho-D-gluconate (R01737, EC 2.7.1.12). Catalysed by gluconokinase: EXV95_24660.
  Thymidine <=> dTMP. dTMP + H2O <=> Thymidine + Orthophosphate (R01569, EC 3.1.3.5). Catalysed by 5'/3'-nucleotidase: surE.
  7,8-Diaminononanoate <=> 8-Amino-7-(carboxyamino)nonanoate. 7,8-Diaminononanoate + CO2 <=> 8-Amino-7-(carboxyamino)nonanoate (R12933, EC 6.3.3.3). Catalysed by dethiobiotin synthetase: bioD.
  Urea <=> HCO3-. Urea + 2 H2O <=> HCO3- + 2 Ammonia (R13420, EC 3.5.1.5). Catalysed by urease subunit alpha: ureC (EXV95_22690); urease subunit gamma: EXV95_22705.
  4a-Hydroxytetrahydrobiopterin <=> Dihydrobiopterin. 4a-Hydroxytetrahydrobiopterin <=> Dihydrobiopterin + H2O (R04734, EC 4.2.1.96). Catalysed by 4a-hydroxytetrahydrobiopterin dehydratase: EXV95_10165.
  O-Acetyl-L-serine <=> S-Sulfo-L-cysteine. O-Acetyl-L-serine + Thiosulfate <=> S-Sulfo-L-cysteine + Acetate (R03132, EC 2.5.1.144). Catalysed by S-sulfo-L-cysteine synthase (O-acetyl-L-serine-dependent): cysM (EXV95_23985).
  Reduced FMN <=> FMN. Reduced FMN + NADP+ <=> FMN + NADPH + H+ (R05706, EC 1.5.1.38). Catalysed by FMN reductase: ssuE.
  2-Hydroxyhepta-2,4-dienedioate <=> 2,4-Dihydroxyhept-2-enedioate. 2-Hydroxyhepta-2,4-dienedioate + H2O <=> 2,4-Dihydroxyhept-2-enedioate (R06897, EC 4.2.1.-). Catalysed by 2-oxo-hept-3-ene-1,7-dioate hydratase: hpaH (EXV95_22350).
  2-Oxohept-3-enedioate <=> 2,4-Dihydroxyhept-2-enedioate. 2-Oxohept-3-enedioate + H2O <=> 2,4-Dihydroxyhept-2-enedioate (R04132, EC 4.2.1.-). Catalysed by 2-oxo-hept-3-ene-1,7-dioate hydratase: hpaH.
  S-(Hydroxymethyl)glutathione <=> S-Formylglutathione. S-(Hydroxymethyl)glutathione + NAD+ <=> S-Formylglutathione + NADH + H+ (R06983, EC 1.1.1.284). Catalysed by S-(hydroxymethyl)glutathione dehydrogenase / alcohol dehydrogenase: EXV95_00065.
  S-Formylglutathione <=> Formate. S-Formylglutathione + H2O <=> Formate + Glutathione (R00527, EC 3.1.2.12). Catalysed by S-formylglutathione hydrolase: fghA (EXV95_00060).
  Methyl acetate <=> Acetate. Methyl acetate + H2O <=> Acetate + Methanol (R10705, EC 3.1.1.114). Catalysed by methyl acetate hydrolase: EXV95_12480.
  Molybdoenzyme molybdenum cofactor <=> Guanylyl molybdenum cofactor. Molybdoenzyme molybdenum cofactor + GTP <=> Guanylyl molybdenum cofactor + Diphosphate (R11581, EC 2.7.7.77). Catalysed by molybdenum cofactor guanylyltransferase: mobA (EXV95_07465).
  5-Oxoproline <=> L-Glutamate. ATP + 5-Oxoproline + 2 H2O <=> ADP + Orthophosphate + L-Glutamate (R00251, EC 3.5.2.9). Catalysed by 5-oxoprolinase (ATP-hydrolysing): EXV95_03485.
  Propanoate <=> Propanoyl-CoA. ATP + Propanoate + CoA <=> AMP + Diphosphate + Propanoyl-CoA (R00925, EC 6.2.1.1). Catalysed by acetyl-CoA synthetase: acs.
  Propanoate <=> Propanoyl-CoA. Acetyl-CoA + Propanoate <=> Acetate + Propanoyl-CoA (R00928, EC 2.8.3.1). Catalysed by propionate CoA-transferase: EXV95_14560.
  5-Hydroxy-N-formylkynurenine <=> 5-Hydroxykynurenine. 5-Hydroxy-N-formylkynurenine + H2O <=> 5-Hydroxykynurenine + Formate (R04911, EC 3.5.1.9). Catalysed by arylformamidase: kynB.
  3,4-Dihydroxymandelaldehyde <=> 3,4-Dihydroxyphenylethyleneglycol. 3,4-Dihydroxyphenylethyleneglycol + NAD+ <=> 3,4-Dihydroxymandelaldehyde + NADH + H+ (R04880, EC 1.1.1.1). Catalysed by S-(hydroxymethyl)glutathione dehydrogenase / alcohol dehydrogenase: EXV95_00065.
  Creatinine <=> N-Methylhydantoin. Creatinine + H2O <=> N-Methylhydantoin + Ammonia (R02922, EC 3.5.4.21). Catalysed by cytosine/creatinine deaminase: EXV95_05725.
  L-Glutamate 5-semialdehyde <=> L-Glutamate. L-Glutamate 5-semialdehyde + NAD+ + H2O <=> L-Glutamate + NADH + H+ (R00245, EC 1.2.1.88). Catalysed by RHH-type transcriptional regulator, proline utilization regulon repressor / proline dehydrogenase / delta 1-pyrroline-5-carboxylate dehydrogenase: putA.
  Parapyruvate <=> Pyruvate. Parapyruvate <=> 2 Pyruvate (R00008, EC 4.1.3.17). Catalysed by 4-hydroxy-4-methyl-2-oxoglutarate aldolase: ligK (EXV95_14945).
  sn-Glycerol 3-phosphate <=> Glycerone phosphate. sn-Glycerol 3-phosphate + NAD+ <=> Glycerone phosphate + NADH + H+ (R00842, EC 1.1.1.94). Catalysed by glycerol-3-phosphate dehydrogenase (NAD(P)+): EXV95_10845.
  sn-Glycerol 3-phosphate <=> Glycerone phosphate. sn-Glycerol 3-phosphate + NADP+ <=> Glycerone phosphate + NADPH + H+ (R00844, EC 1.1.1.94). Catalysed by glycerol-3-phosphate dehydrogenase (NAD(P)+): EXV95_10845.
  sn-Glycerol 3-phosphate <=> Glycerol. ATP + Glycerol <=> ADP + sn-Glycerol 3-phosphate (R00847, EC 2.7.1.30). Catalysed by glycerol kinase: glpK (EXV95_14040).
  sn-Glycerol 3-phosphate <=> 1-Acyl-sn-glycerol 3-phosphate. Acyl phosphate + sn-Glycerol 3-phosphate <=> 1-Acyl-sn-glycerol 3-phosphate + Orthophosphate (R12241, EC 2.3.1.275). Catalysed by acyl phosphate:glycerol-3-phosphate acyltransferase: plsY (EXV95_06770).
  1,2-Diacyl-sn-glycerol <=> Phosphatidate. ATP + 1,2-Diacyl-sn-glycerol <=> ADP + Phosphatidate (R02240, EC 2.7.1.107). Catalysed by diacylglycerol kinase (ATP): EXV95_02295.
  CDP-diacylglycerol <=> Phosphatidylglycerophosphate. CDP-diacylglycerol + sn-Glycerol 3-phosphate <=> CMP + Phosphatidylglycerophosphate (R01801, EC 2.7.8.5). Catalysed by CDP-diacylglycerol---glycerol-3-phosphate 3-phosphatidyltransferase: pgsA (EXV95_01780).
  Cardiolipin <=> Phosphatidylglycerol. 2 Phosphatidylglycerol <=> Cardiolipin + Glycerol (R07390, EC 2.7.8.-). Catalysed by cardiolipin synthase A/B: EXV95_00425.
  D-Glucose 6-phosphate <=> D-Glucose. ATP + D-Glucose <=> ADP + D-Glucose 6-phosphate (R00299, EC 2.7.1.2). Catalysed by glucokinase: glk.
  Glutathione disulfide <=> Glutathione. Hydrogen peroxide + 2 Glutathione <=> Glutathione disulfide + 2 H2O (R00274, EC 1.11.1.9). Catalysed by glutathione peroxidase: EXV95_15590.
  Glutathione disulfide <=> Glutathione. 2 Glutathione + ROOH <=> Glutathione disulfide + H2O + ROH (R12578, EC 1.11.1.27). Catalysed by glutaredoxin/glutathione-dependent peroxiredoxin: EXV95_18430.
  4-Carboxy-4-hydroxy-2-oxoadipate <=> Oxaloacetate. 4-Carboxy-4-hydroxy-2-oxoadipate <=> Oxaloacetate + Pyruvate (R00350, EC 4.1.3.17). Catalysed by 4-hydroxy-4-methyl-2-oxoglutarate aldolase: ligK.
  4-Hydroxy-2-oxoglutarate <=> Glyoxylate. 4-Hydroxy-2-oxoglutarate <=> Pyruvate + Glyoxylate (R00470, EC 4.1.3.42). Catalysed by 2-dehydro-3-deoxyphosphogluconate aldolase / (4S)-4-hydroxy-2-oxoglutarate aldolase: eda.
  L-Asparagine <=> L-Aspartate. L-Asparagine + H2O <=> L-Aspartate + Ammonia (R00485, EC 3.5.1.1). Catalysed by L-asparaginase: EXV95_05505.
  ITP <=> IMP. ITP + H2O <=> IMP + Diphosphate (R00720, EC 3.6.1.66). Catalysed by XTP/dITP diphosphohydrolase: rdgB.
  Ethanol <=> Acetaldehyde. Ethanol + NAD+ <=> Acetaldehyde + NADH + H+ (R00754, EC 1.1.1.1). Catalysed by S-(hydroxymethyl)glutathione dehydrogenase / alcohol dehydrogenase: EXV95_00065.
  D-Ribose <=> D-Ribose 5-phosphate. ATP + D-Ribose <=> ADP + D-Ribose 5-phosphate (R01051, EC 2.7.1.15). Catalysed by ribokinase: rbsK (EXV95_20290).
  Acyl-[acyl-carrier protein] <=> trans-2,3-Dehydroacyl-[acyl-carrier protein]. Acyl-[acyl-carrier protein] + NADP+ <=> trans-2,3-Dehydroacyl-[acyl-carrier protein] + NADPH + H+ (R01404, EC 1.3.1.10). Catalysed by enoyl-[acyl-carrier protein] reductase I: fabI.
  5-Methylcytosine <=> Thymine. 5-Methylcytosine + H2O <=> Thymine + Ammonia (R01411, EC 3.5.4.1). Catalysed by cytosine/creatinine deaminase: EXV95_05725.
  Cob(I)alamin <=> Cobamide coenzyme. ATP + Cob(I)alamin <=> Triphosphate + Cobamide coenzyme (R01492, EC 2.5.1.17). Catalysed by cob(I)alamin adenosyltransferase: cobO.
  Deoxycytidine <=> dCMP. dCMP + H2O <=> Deoxycytidine + Orthophosphate (R01664, EC 3.1.3.5). Catalysed by 5'/3'-nucleotidase: surE.
  Pyridoxal <=> Pyridoxamine. Pyridoxamine + H2O + Oxygen <=> Pyridoxal + Ammonia + Hydrogen peroxide (R01710, EC 1.4.3.5). Catalysed by pyridoxamine 5'-phosphate oxidase: pdxH.
  Pyridoxal <=> Pyridoxine. Pyridoxine + Oxygen <=> Pyridoxal + Hydrogen peroxide (R01711, EC 1.4.3.5). Catalysed by pyridoxamine 5'-phosphate oxidase: pdxH.
  O-Acetyl-L-homoserine <=> L-Homoserine. Acetyl-CoA + L-Homoserine <=> CoA + O-Acetyl-L-homoserine (R01776, EC 2.3.1.31). Catalysed by homoserine O-acetyltransferase/O-succinyltransferase: EXV95_16235.
  Nicotinamide-beta-riboside <=> Nicotinamide D-ribonucleotide. Nicotinamide D-ribonucleotide + H2O <=> Nicotinamide-beta-riboside + Orthophosphate (R02323, EC 3.1.3.5). Catalysed by 5'/3'-nucleotidase: surE.
  Deoxyuridine <=> dUMP. dUMP + H2O <=> Deoxyuridine + Orthophosphate (R02102, EC 3.1.3.5). Catalysed by 5'/3'-nucleotidase: surE.
  (R)-S-Lactoylglutathione <=> Methylglyoxal. (R)-S-Lactoylglutathione <=> Glutathione + Methylglyoxal (R02530, EC 4.4.1.5). Catalysed by lactoylglutathione lyase: gloA (EXV95_14360).
  2-Deoxy-D-ribose 5-phosphate <=> Deoxyribose. 2-Deoxy-D-ribose 5-phosphate + ADP <=> Deoxyribose + ATP (R02750, EC 2.7.1.15). Catalysed by ribokinase: rbsK.
  3-Oxoacyl-[acyl-carrier protein] <=> (3R)-3-Hydroxyacyl-[acyl-carrier protein]. (3R)-3-Hydroxyacyl-[acyl-carrier protein] + NADP+ <=> 3-Oxoacyl-[acyl-carrier protein] + NADPH + H+ (R02767, EC 1.1.1.100). Catalysed by 3-oxoacyl-[acyl-carrier protein] reductase: fabG.
  (3R)-3-Hydroxyacyl-[acyl-carrier protein] <=> trans-2,3-Dehydroacyl-[acyl-carrier protein]. (3R)-3-Hydroxyacyl-[acyl-carrier protein] <=> trans-2,3-Dehydroacyl-[acyl-carrier protein] + H2O (R10208, EC 4.2.1.59). Catalysed by 3-hydroxyacyl-[acyl-carrier protein] dehydratase / trans-2-decenoyl-[acyl-carrier protein] isomerase: fabA; 3-hydroxyacyl-[acyl-carrier-protein] dehydratase: fabZ.
  UDP-N-acetylmuramoyl-L-alanyl-gamma-D-glutamyl-L-lysine <=> UDPMurNAc(oyl-L-Ala-D-gamma-Glu-L-Lys-D-Ala-D-Ala). ATP + UDP-N-acetylmuramoyl-L-alanyl-gamma-D-glutamyl-L-lysine + D-Alanyl-D-alanine <=> ADP + Orthophosphate + UDPMurNAc(oyl-L-Ala-D-gamma-Glu-L-Lys-D-Ala-D-Ala) (R04573, EC 6.3.2.10). Catalysed by UDP-N-acetylmuramoyl-tripeptide--D-alanyl-D-alanine ligase: murF.
  MurAc(oyl-L-Ala-D-gamma-Glu-L-Lys-D-Ala-D-Ala)-diphospho-undecaprenol <=> Undecaprenyl-diphospho-N-acetylmuramoyl-(N-acetylglucosamine)-L-alanyl-gamma-D-glutamyl-L-lysyl-D-alanyl-D-alanine. MurAc(oyl-L-Ala-D-gamma-Glu-L-Lys-D-Ala-D-Ala)-diphospho-undecaprenol + UDP-N-acetyl-alpha-D-glucosamine <=> Undecaprenyl-diphospho-N-acetylmuramoyl-(N-acetylglucosamine)-L-alanyl-gamma-D-glutamyl-L-lysyl-D-alanyl-D-alanine + UDP (R05662, EC 2.4.1.227). Catalysed by UDP-N-acetylglucosamine--N-acetylmuramyl-(pentapeptide) pyrophosphoryl-undecaprenol N-acetylglucosamine transferase: murG.
  XTP <=> Xanthosine 5'-phosphate. XTP + H2O <=> Xanthosine 5'-phosphate + Diphosphate (R02720, EC 3.6.1.66). Catalysed by XTP/dITP diphosphohydrolase: rdgB.
  2',3'-Cyclic AMP <=> 3'-AMP. 2',3'-Cyclic AMP + H2O <=> 3'-AMP (R03537, EC 3.1.4.16). Catalysed by 2',3'-cyclic-nucleotide 2'-phosphodiesterase / 3'-nucleotidase: EXV95_23185.
  3'-AMP <=> Adenosine. 3'-AMP + H2O <=> Adenosine + Orthophosphate (R01562, EC 3.1.3.6). Catalysed by 2',3'-cyclic-nucleotide 2'-phosphodiesterase / 3'-nucleotidase: EXV95_23185; 5'/3'-nucleotidase: surE.
  2',3'-Cyclic UMP <=> 3'-UMP. 2',3'-Cyclic UMP + H2O <=> 3'-UMP (R03538, EC 3.1.4.16). Catalysed by 2',3'-cyclic-nucleotide 2'-phosphodiesterase / 3'-nucleotidase: EXV95_23185.
  3'-UMP <=> Uridine. 3'-UMP + H2O <=> Uridine + Orthophosphate (R01877, EC 3.1.3.6). Catalysed by 2',3'-cyclic-nucleotide 2'-phosphodiesterase / 3'-nucleotidase: EXV95_23185; 5'/3'-nucleotidase: surE.
  Cyanate <=> Carbamate. Cyanate + H+ + HCO3- <=> CO2 + Carbamate (R03546, EC 4.2.1.104). Catalysed by cyanate lyase: cynS (EXV95_19930).
  Carbamate <=> Carbamoyl phosphate. ATP + Carbamate <=> ADP + Carbamoyl phosphate (R01395, EC 6.3.5.5). Catalysed by carbamoyl-phosphate synthase large subunit: carB; carbamoyl-phosphate synthase small subunit: carA.
  L-Selenocysteine <=> L-Alanine + Hydrogen selenide. L-Selenocysteine + Reduced acceptor <=> Hydrogen selenide + L-Alanine + Acceptor (R03599, EC 4.4.1.16). Catalysed by cysteine desulfurase / selenocysteine lyase: EXV95_12410.
  Hydrogen selenide <=> Selenophosphoric acid. ATP + Hydrogen selenide + H2O <=> AMP + Selenophosphoric acid + Orthophosphate (R03595, EC 2.7.9.3). Catalysed by selenide, water dikinase: selD (EXV95_23230).
  Phylloquinone <=> Phylloquinol. Phylloquinone + NADH + H+ <=> Phylloquinol + NAD+ (R03816, EC 1.6.5.2). Catalysed by NAD(P)H dehydrogenase (quinone): EXV95_16220.
  Glutaminyl-tRNA <=> L-Glutamyl-tRNA(Gln). Glutaminyl-tRNA + L-Glutamate + Orthophosphate + ADP <=> L-Glutamyl-tRNA(Gln) + L-Glutamine + ATP + H2O (R03905, EC 6.3.5.7). Catalysed by aspartyl-tRNA(Asn)/glutamyl-tRNA(Gln) amidotransferase subunit B: gatB (EXV95_18115); aspartyl-tRNA(Asn)/glutamyl-tRNA(Gln) amidotransferase subunit C: gatC (EXV95_18125).
  2',3'-Cyclic CMP <=> 3'-CMP. 2',3'-Cyclic CMP + H2O <=> 3'-CMP (R03929, EC 3.1.4.16). Catalysed by 2',3'-cyclic-nucleotide 2'-phosphodiesterase / 3'-nucleotidase: EXV95_23185.
  3'-CMP <=> Cytidine. 3'-CMP + H2O <=> Cytidine + Orthophosphate (R02370, EC 3.1.3.6). Catalysed by 2',3'-cyclic-nucleotide 2'-phosphodiesterase / 3'-nucleotidase: EXV95_23185; 5'/3'-nucleotidase: surE.
  2-Methylbut-2-enoyl-CoA <=> (S)-2-Methylbutanoyl-CoA. (S)-2-Methylbutanoyl-CoA + Acceptor <=> 2-Methylbut-2-enoyl-CoA + Reduced acceptor (R03172, EC 1.3.8.7). Catalysed by acyl-CoA dehydrogenase: EXV95_16115, EXV95_19670.
  Selenohomocysteine <=> L-Selenomethionine. Selenohomocysteine + 5-Methyltetrahydropteroyltri-L-glutamate <=> L-Selenomethionine + Tetrahydropteroyltri-L-glutamate (R09365, EC 2.1.1.14). Catalysed by 5-methyltetrahydropteroyltriglutamate--homocysteine methyltransferase: metE.
  2',3'-Cyclic GMP <=> Guanosine 3'-phosphate. 2',3'-Cyclic GMP + H2O <=> Guanosine 3'-phosphate (R05135, EC 3.1.4.16). Catalysed by 2',3'-cyclic-nucleotide 2'-phosphodiesterase / 3'-nucleotidase: EXV95_23185.
  Guanosine 3'-phosphate <=> Guanosine. Guanosine 3'-phosphate + H2O <=> Guanosine + Orthophosphate (R02148, EC 3.1.3.6). Catalysed by 2',3'-cyclic-nucleotide 2'-phosphodiesterase / 3'-nucleotidase: EXV95_23185; 5'/3'-nucleotidase: surE.
  trans-3-Chloroallyl aldehyde <=> trans-3-Chloro-2-propene-1-ol. trans-3-Chloro-2-propene-1-ol + NAD+ <=> trans-3-Chloroallyl aldehyde + NADH + H+ (R05233, EC 1.1.1.1). Catalysed by S-(hydroxymethyl)glutathione dehydrogenase / alcohol dehydrogenase: EXV95_00065.
  trans-3-Chloro-2-propene-1-ol <=> trans-1,3-Dichloropropene. trans-1,3-Dichloropropene + H2O <=> trans-3-Chloro-2-propene-1-ol + Hydrochloric acid (R05367, EC 3.8.1.5). Catalysed by haloalkane dehalogenase: tadA (EXV95_02500).
  cis-3-Chloroallyl aldehyde <=> cis-3-Chloro-2-propene-1-ol. cis-3-Chloro-2-propene-1-ol + NAD+ <=> cis-3-Chloroallyl aldehyde + NADH + H+ (R05234, EC 1.1.1.1). Catalysed by S-(hydroxymethyl)glutathione dehydrogenase / alcohol dehydrogenase: EXV95_00065.
  cis-3-Chloro-2-propene-1-ol <=> cis-1,3-Dichloropropene. cis-1,3-Dichloropropene + H2O <=> cis-3-Chloro-2-propene-1-ol + Hydrochloric acid (R05368, EC 3.8.1.5). Catalysed by haloalkane dehalogenase: tadA.
  2-Chloroethanol <=> 1,2-Dichloroethane. 1,2-Dichloroethane + H2O <=> 2-Chloroethanol + Hydrochloric acid (R05284, EC 3.8.1.5). Catalysed by haloalkane dehalogenase: tadA.
  Chloroacetic acid <=> Glycolate. Chloroacetic acid + H2O <=> Glycolate + Hydrochloric acid (R05287, EC 3.8.1.2). Catalysed by 2-haloacid dehalogenase: EXV95_22850.
  D-Galactarate <=> 5-Dehydro-4-deoxy-D-glucarate. D-Galactarate <=> 5-Dehydro-4-deoxy-D-glucarate + H2O (R05608, EC 4.2.1.42). Catalysed by galactarate dehydratase: garD (EXV95_11375).
  (S)-2-Aminobutanoate <=> 2-Oxobutanoate. (S)-2-Aminobutanoate + 2-Oxoglutarate <=> 2-Oxobutanoate + L-Glutamate (R10991, EC 2.6.1.42). Catalysed by branched-chain amino acid aminotransferase: EXV95_17975.
  Acyl-[acyl-carrier protein] <=> Acyl phosphate. Acyl-[acyl-carrier protein] + Orthophosphate <=> Acyl phosphate + Acyl-carrier protein (R12240, EC 2.3.1.274). Catalysed by phosphate acyltransferase: plsX (EXV95_09645).
  Acyl-[acyl-carrier protein] + Malonyl-[acyl-carrier protein] <=> 3-Oxoacyl-[acyl-carrier protein] + CO2 + Acyl-carrier protein (R02768, EC 2.3.1.179). Catalysed by 3-oxoacyl-[acyl-carrier-protein] synthase II: fabF.
  1,3,4,6-Tetrachloro-1,4-cyclohexadiene + H2O <=> 2,4,5-Trichloro-2,5-cyclohexadiene-1-ol + Hydrochloric acid (R05369, EC 3.8.1.5). Catalysed by haloalkane dehalogenase: tadA.
  2,4,5-Trichloro-2,5-cyclohexadiene-1-ol + H2O <=> 2,5-Dichloro-2,5-cyclohexadiene-1,4-diol + Hydrochloric acid (R05370, EC 3.8.1.5). Catalysed by haloalkane dehalogenase: tadA.

Other genes on the map:
  ccoN (EXV95_01265): cytochrome c oxidase cbb3-type subunit I [K00404; EC 7.1.1.9]
  ccoO (EXV95_01270): cytochrome c oxidase cbb3-type subunit II [K00405]
  ccoP (EXV95_01280): cytochrome c oxidase cbb3-type subunit III [K00406]
  petA (EXV95_22045): ubiquinol-cytochrome c reductase iron-sulfur subunit [K00411; EC 7.1.1.8]
  cydX (EXV95_17465): cytochrome bd-I ubiquinol oxidase subunit X [K00424; EC 7.1.1.7]
  atpB (EXV95_18515): F-type H+-transporting ATPase subunit a [K02108]
  EXV95_18525: F0F1 ATP synthase subunit B [K02109]
  atpE (EXV95_18520): F-type H+-transporting ATPase subunit c [K02110]
  atpD (EXV95_18545): F-type H+/Na+-transporting ATPase subunit beta [K02112; EC 7.1.2.2, 7.2.2.1]
  atpG (EXV95_18540): F-type H+-transporting ATPase subunit gamma [K02115]
  ctaD (EXV95_11060): cytochrome c oxidase subunit I [K02274; EC 7.1.1.9]
  coxB (EXV95_11065): cytochrome c oxidase subunit II [K02275; EC 7.1.1.9]
  cyoC (EXV95_00155): cytochrome o ubiquinol oxidase subunit III [K02299]
  cyoD (EXV95_00150): cytochrome o ubiquinol oxidase subunit IV [K02300]
  pbpC (EXV95_09875): penicillin-binding protein 1C [K05367; EC 2.4.99.28]
  mrdA (EXV95_18145): penicillin-binding protein 2 [K05515; EC 3.4.16.4]

Modules complete in this genome:
  Valine/isoleucine biosynthesis, pyruvate => valine / 2-oxobutanoate => isoleucine (M00019)
  Cysteine biosynthesis, serine => cysteine (M00021)
  Shikimate pathway, phosphoenolpyruvate + erythrose-4P => chorismate (M00022)
  Phenylalanine biosynthesis, chorismate => phenylpyruvate => phenylalanine (M00024)
  Tyrosine biosynthesis, chorismate => HPP => tyrosine (M00025)
  Riboflavin biosynthesis, plants and bacteria, GTP => riboflavin/FMN/FAD (M00125)
  Histidine biosynthesis, PRPP => histidine (M00026)
  Ornithine biosynthesis, glutamate => ornithine (M00028)
  Pyrimidine degradation, uracil => beta-alanine, thymine => 3-aminoisobutanoate (M00046)
  De novo purine biosynthesis, PRPP + glutamine => IMP (M00048)
  Adenine ribonucleotide biosynthesis, IMP => ADP,ATP (M00049)
  Cytochrome c oxidase, cbb3-type (M00156)
  beta-Oxidation, acyl-CoA synthesis (M00086)
  CMP-KDO biosynthesis, ribulose-5P => CMP-KDO (M00063)
  Histidine degradation, histidine => N-formiminoglutamate => glutamate (M00045)
  NADH:quinone oxidoreductase, prokaryotes (M00144)
  Succinate dehydrogenase, prokaryotes (M00149)
  Citrate cycle, first carbon oxidation, oxaloacetate => 2-oxoglutarate (M00010)
  Citrate cycle, second carbon oxidation, 2-oxoglutarate => oxaloacetate (M00011)
  Glyoxylate cycle (M00012)
  Glycolysis, core module involving three-carbon compounds (M00002)
  Gluconeogenesis, oxaloacetate => fructose-6P (M00003)
  Glycolysis (Embden-Meyerhof pathway), glucose => pyruvate (M00001)
  Pantothenate biosynthesis, valine/L-aspartate => pantothenate (M00119)
  Pentose phosphate pathway, non-oxidative phase, fructose-6P => ribose-5P (M00007)
  Entner-Doudoroff pathway, glucose-6P => glyceraldehyde-3P + pyruvate (M00008)
  Proline biosynthesis, glutamate => proline (M00015)
  Lysine biosynthesis, succinyl-DAP pathway, aspartate => lysine (M00016)
  Coenzyme A biosynthesis, pantothenate => CoA (M00120)
  Heme biosynthesis, plants and bacteria, glutamate => heme (M00121)
  Cobalamin biosynthesis, cobyrinate a,c-diamide => cobalamin (M00122)
  Biotin biosynthesis, pimeloyl-ACP/CoA => biotin (M00123)
  Assimilatory sulfate reduction, sulfate => H2S (M00176)
  Cytochrome bc1 complex respiratory unit (M00151)
  Cytochrome c oxidase, prokaryotes (M00155)
  Galactonate degradation, De Ley-Doudoroff pathway, galactonate => glycerate-3P (M00552)
  Glycine cleavage system (M00621)
  Cytochrome o ubiquinol oxidase (M00417)
  Dissimilatory nitrate reduction, nitrate => ammonia (M00530)
  Isoleucine biosynthesis, threonine => 2-oxobutanoate => isoleucine (M00570)
  F-type ATPase, prokaryotes and chloroplasts (M00157)
  Leucine biosynthesis, 2-oxoisovalerate => 2-oxoisocaproate (M00432)
  Fatty acid biosynthesis, elongation (M00083)
  Pyruvate oxidation, pyruvate => acetyl-CoA (M00307)
  beta-Oxidation (M00087)
  Phosphatidylethanolamine (PE) biosynthesis, PA => PS => PE (M00093)
  dTDP-L-Rha biosynthesis, Glc-1P => dTDP-L-Rha (M00793)
  Lipoic acid biosynthesis, plants and bacteria, octanoyl-ACP => dihydrolipoyl-E2/H (M00881)
  Proline degradation, proline => glutamate (M00970)
  UDP-GlcNAc biosynthesis, prokaryotes, Fru-6P => UDP-GlcNAc (M00909)
  UDP-MurNAc biosynthesis, Fru-6P => UDP-MurNAc (M00995)
  PreQ1 biosynthesis, GTP => 7-Aminomethyl-7-deazaguanine (M00988)
  GDP-Man biosynthesis, Fru-6P => GDP-Man (M01000)
